Glutathione metabolism in Lactobacillus delbrueckii subsp. delbrueckii DSM 20074 = JCM 1012
Subsystem of Lactobacillus delbrueckii subsp. delbrueckii DSM 20074 = JCM 1012 (Tjmoutinho/Lactobacillus), a genome-scale metabolic model of Lactobacillus delbrueckii subsp. delbrueckii DSM 20074 = JCM 1012. It holds 3 reactions and 3 genes.
The model file names no subsystems; reactions are grouped by the subsystem or pathway that their identifiers have in BiGG, VMH, KEGG or MetaCyc, so a group may be only a fragment of its pathway.

1. L-cysteinylglycine dipeptidase, EC 3.4.11.1, 3.4.11.2, 3.4.11.23
   H2O + Cys-Gly ⇌ Glycine + L-Cysteine  (cytosol)
   Genes: 1423823_._3_._peg_._446 or 1423823_._3_._peg_._24

2. glutathione gamma-glutamylaminopeptidase, EC 2.3.2.2, 3.4.19.13
   L-Glutamate + Cys-Gly → H2O + GSH  (cytosol)

3. Thiosulfate:thiol sulfurtransferase, EC 2.8.1.3
   2 GSH + H2S2O3 ⇌ H+ + Sulfite + Oxidized glutathione + H2S  (cytosol)
   Genes: 1423823_._3_._peg_._649